# Cardiolipin Biosynthesis CL(i-15:0/i-22:0/i-22:0/i-22:0) (SMP0583801)

Organism: Bos taurus
Category: Metabolite Pathway / Metabolic
Propagated by homology from SMP0491904

## Summary
Cardiolipin (CL) is an important component of the inner mitochondrial membrane where it constitutes about 20% of the total lipid composition. It is essential for the optimal function of numerous enzymes that are involved in mitochondrial energy metabolism (Wikipedia). Cardiolipin biosynthesis occurs mainly in the mitochondria, but there also exists an alternative synthesis route for CDP-diacylglycerol that takes place in the endoplasmic reticulum. This second route may supplement this pathway. All membrane-localized enzymes are coloured dark green in the image. First, dihydroxyacetone phosphate (or glycerone phosphate) from glycolysis is used by the cytosolic enzyme glycerol-3-phosphate dehydrogenase [NAD(+)] to synthesize sn-glycerol 3-phosphate. Second, the mitochondrial outer membrane enzyme glycerol-3-phosphate acyltransferase esterifies an acyl-group to the sn-1 position of sn-glycerol 3-phosphate to form 1-acyl-sn-glycerol 3-phosphate (lysophosphatidic acid or LPA). Third, the enzyme 1-acyl-sn-glycerol-3-phosphate acyltransferase converts LPA into phosphatidic acid (PA or 1,2-diacyl-sn-glycerol 3-phosphate) by esterifying an acyl-group to the sn-2 position of the glycerol backbone. PA is then transferred to the inner mitochondrial membrane to continue cardiolipin synthesis. Fourth, magnesium-dependent phosphatidate cytidylyltransferase catalyzes the conversion of PA into CDP-diacylglycerol. Fifth, CDP-diacylglycerol--glycerol-3-phosphate 3-phosphatidyltransferase synthesizes phosphatidylglycerophosphate (PGP). Sixth, phosphatidylglycerophosphatase and protein-tyrosine phosphatase dephosphorylates PGP to form phosphatidylglycerol (PG). Last, cardiolipin synthase catalyzes the synthesis of cardiolipin by transferring a phosphatidyl group from a second CDP-diacylglycerol to PG. It requires a divalent metal cation cofactor.

## References
PMID 16305752, PMID 16276094, PMID 19393038